Lactobacillus salivarius strain CCuG44481 (Tjmoutinho/Lactobacillus): Pentose and glucuronate interconversions
Organism: Ligilactobacillus salivarius
8 reactions and 10 genes.
The model file names no subsystems; reactions are grouped by the subsystem or pathway that their identifiers have in BiGG, VMH, KEGG or MetaCyc, so a group may be only a fragment of its pathway.

- Xylose <=> D-Lyxulose in the cytosol. D-xylose aldose-ketose-isomerase (EC 5.3.1.5), encoded by 1624__SBML_DOT@SBML_DOT__peg_._162.
- UTP + Glucose-1-phosphate <=> PPi + UDP-glucose in the cytosol. UTP:alpha-D-glucose-1-phosphate uridylyltransferase (EC 2.7.7.9), encoded by 1624__SBML_DOT@SBML_DOT__peg_._954.
- H2O + 2 NAD + UDP-glucose <=> 2 NADH + 3 H+ + UDPglucuronate in the cytosol. UDP-glucose:NAD+ 6-oxidoreductase (EC 1.1.1.22), encoded by 1624__SBML_DOT@SBML_DOT__peg_._1272.
- NAD + 2-keto-3-deoxygluconate <=> NADH + H+ + 2,5-Diketo-3-deoxy-D-gluconate in the cytosol. 2-Dehydro-3-deoxy-D-gluconate:NAD+ 5-oxidoreductase (EC 1.1.1.125, 1.1.1.127), encoded by 1624__SBML_DOT@SBML_DOT__peg_._1560 or 1624__SBML_DOT@SBML_DOT__peg_._1560.
- L-ribulose-5-phosphate <=> L-Xylulose 5-phosphate in the cytosol. L-ribulose-5-phosphate 3-epimerase (EC 5.-.-.-, 5.1.3.1, 5.1.3.22), encoded by 1624__SBML_DOT@SBML_DOT__peg_._1208 or 1624__SBML_DOT@SBML_DOT__peg_._967.
- NADP + L-Lyxitol <=> NADPH + H+ + L-Arabinose in the cytosol. L-Arabitol:NADP+ 1-oxidoreductase (EC 1.1.1.21), encoded by 1624__SBML_DOT@SBML_DOT__peg_._1377 or 1624__SBML_DOT@SBML_DOT__peg_._1505.
- L-Arabinose <=> L-Ribulose in the cytosol. L-Arabinose aldose-ketose-isomerase (EC 5.3.1.4), encoded by 1624__SBML_DOT@SBML_DOT__peg_._1321.
- L-Xylulose 1-phosphate <=> Glycerone-phosphate + Glycolaldehyde in the cytosol. L-xylulose 1-phosphate glycolaldehyde-lyase (glycerone-phosphate-forming) (EC 4.1.2.19), encoded by 1624__SBML_DOT@SBML_DOT__peg_._1214.